Pyruvate metabolism in Methanosarcina acetivorans C2A
Subsystem of OptFlux repository model iMB745, a genome-scale metabolic model of Methanosarcina acetivorans C2A. It holds 5 reactions and 5 genes.
The model file names no subsystems; reactions are grouped by the subsystem or pathway that their identifiers have in BiGG, VMH, KEGG or MetaCyc, so a group may be only a fragment of its pathway.

1. Acetate kinase, EC 2.7.2.1, 2.7.2.15
   ac + atp ⇌ actp + adp  (cytoplasm)
   Genes: MA_RS18805

2. Phosphotransacetylase, EC 2.3.1.8
   accoa + pi ⇌ actp + coa  (cytoplasm)
   Genes: pta

3. Alcohol dehydrogenase (ethanol), EC 1.1.1.1, 1.1.1.71
   etoh + nad ⇌ acald + h + nadh  (cytoplasm)
   Genes: MA_RS13700

4. Methyglyoxylate synthase 2 (from g3p)
   g3p → mthgxl + pi  (cytoplasm)
   Genes: tpiA

5. Pyruvate decarboxylase, EC 4.1.1.1
   h + pyr → acald + co2  (cytoplasm)
   Genes: MA_RS03115

Genes: MA_RS18805, MA_RS13700, tpiA, pta, MA_RS03115